One subsystem of Path2Models BMID000000141227, a genome-scale metabolic model of Coxiella burnetii (strain CbuG_Q212): 29 reactions and 39 genes.
The model assigns no subsystems; reactions are grouped by the KEGG pathway of their KEGG reaction, so a group may be only a fragment of its pathway. Arrows are two-way because the pipeline did not curate directions.

- CoA + acetoacetyl-CoA(4-) ⇌ 2 acetyl-CoA(4-) in the intracellular. Acetyl-CoA:acetyl-CoA C-acetyltransferase (EC 2.3.1.16, 2.3.1.9), encoded by CbuG_1031 or CbuG_1424.
- dihydrolipoylprotein + acetyl-CoA(4-) ⇌ CoA + [Dihydrolipoyllysine-residue acetyltransferase] S-acetyldihydrolipoyllysine in the intracellular. acetyl-CoA:enzyme N6-(dihydrolipoyl)lysine S-acetyltransferase (EC 2.3.1.12), encoded by CbuG_1366 or CbuG_1550 or CbuG_1309 or CbuG_1310 or CbuG_1364 or CbuG_1365 or CbuG_1549 or CbuG_1551.
- H(+) + [Dihydrolipoyllysine-residue acetyltransferase] S-acetyldihydrolipoyllysine + Thiamine diphosphate ⇌ 2-Hydroxyethyl-ThPP + Enzyme N6-(lipoyl)lysine in the intracellular. R03270 (EC 1.2.4.1), encoded by CbuG_1309 or CbuG_1310 or CbuG_1364 or CbuG_1365 or CbuG_1551 or CbuG_1366 or CbuG_1549 or CbuG_1550.
- H(+) + H(+) + pyruvate + Thiamine diphosphate ⇌ CO(2) + 2-Hydroxyethyl-ThPP in the intracellular. pyruvate:thiamin diphosphate acetaldehydetransferase (decarboxylating) (EC 1.2.4.1, 2.2.1.6, 4.1.1.1), encoded by CbuG_1309 or CbuG_1310 or CbuG_1364 or CbuG_1365 or CbuG_1551 or CbuG_1366 or CbuG_1549 or CbuG_1550 or MetaCyc_GC8S_1307_MONOMER or MetaCyc_GC8S_1308_MONOMER or MetaCyc_GC8S_1362_MONOMER or MetaCyc_GC8S_1363_MONOMER or MetaCyc_GC8S_1548_MONOMER.
- CO(2) + ADP + phosphoenolpyruvate ⇌ ATP + oxaloacetate in the intracellular. ATP:oxaloacetate carboxy-lyase (transphosphorylating;phosphoenolpyruvate-forming) (EC 4.1.1.49), encoded by CbuG_2094 or MetaCyc_GC8S_2088_MONOMER.
- H(+) + NADH(2-) + oxaloacetate ⇌ NAD(+) + (S)-malate in the intracellular. (S)-malate:NAD+ oxidoreductase (EC 1.1.1.299, 1.1.1.37, 1.1.1.38), encoded by CbuG_0769 or MetaCyc_GC8S_767_MONOMER.
- H2O + fumarate(2-) ⇌ (S)-malate in the intracellular. (S)-malate hydro-lyase (fumarate-forming) (EC 4.2.1.2), encoded by CbuG_0907 or MetaCyc_GC8S_905_MONOMER.
- NAD(+) + (S)-malate ⇌ NADH(2-) + CO(2) + pyruvate in the intracellular. (S)-malate:NAD+ oxidoreductase (decarboxylating) (EC 1.1.1.38, 1.1.1.39, 1.1.1.40, 4.1.1.3), encoded by CbuG_1178 or MetaCyc_GC8S_1176_MONOMER.
- H(+) + CO(2) + reduced ferredoxin + acetyl-CoA(4-) ⇌ CoA + oxidized ferredoxin + pyruvate in the intracellular. pyruvate:ferredoxin 2-oxidoreductase (CoA-acetylating) (EC 1.2.7.-, 1.2.7.1), encoded by CbuG_1309 or CbuG_1310 or CbuG_1364 or CbuG_1365 or CbuG_1366 or CbuG_1549 or CbuG_1550 or CbuG_1551.
- pyruvate + ATP ⇌ H(+) + ADP + phosphoenolpyruvate in the intracellular. ATP:pyruvate 2-O-phosphotransferase (EC 2.7.1.40), encoded by CbuG_0160 or CbuG_0754 or MetaCyc_GC8S_160_MONOMER.
- pyruvate + ribonucleoside triphosphate ⇌ ribonucleoside diphosphate + phosphoenolpyruvate in the intracellular. NTP:pyruvate O2-phosphotransferase (EC 2.7.1.40), encoded by CbuG_0160.
- H(+) + oxaloacetate + phosphate ⇌ CO(2) + H2O + phosphoenolpyruvate in the intracellular. phosphate:oxaloacetate carboxy-lyase (adding phosphate;phosphoenolpyruvate-forming) (EC 4.1.1.31), encoded by CbuG_2094.
- H(+) + oxaloacetate + GTP ⇌ CO(2) + GDP(2-) + phosphoenolpyruvate in the intracellular. GTP:oxaloacetate carboxy-lyase (adding GTP;phosphoenolpyruvate-forming) (EC 4.1.1.32), encoded by CbuG_2094.
- H(+) + CO(2) + phosphoenolpyruvate + IDP ⇌ ITP(3-) + oxaloacetate in the intracellular. ITP:oxaloacetate carboxy-lyase (adding ITP; phosphoenolpyruvate-forming) (EC 4.1.1.32, 4.1.1.49), encoded by CbuG_2094.
- H(+) + oxaloacetate + NADPH ⇌ NADP(+) + (S)-malate in the intracellular. (S)-malate:NADP+ oxidoreductase (EC 1.1.1.299, 1.1.1.82), encoded by CbuG_0769.
- H2O + acetyl-CoA(4-) + glyoxylate ⇌ H(+) + CoA + (S)-malate in the intracellular. acetyl-CoA:glyoxylate C-acetyltransferase (thioester-hydrolysing, carboxymethyl-forming) (EC 2.3.3.9, 4.1.3.2), no gene assigned.
- CO(2) + pyruvate + NADPH ⇌ NADP(+) + (S)-malate in the intracellular. (S)-Malate:NADP+ oxidoreductase(oxaloacetate-decarboxylating) (EC 1.1.1.38, 1.1.1.39, 1.1.1.40, 4.1.1.3), encoded by MetaCyc_GC8S_1176_MONOMER.
- H2O + pyruvate + ATP ⇌ 2 H(+) + AMP + phosphoenolpyruvate + phosphate in the intracellular. ATP:pyruvate,water phosphotransferase (EC 2.7.9.2), encoded by CbuG_0160.
- CoA + pyruvate ⇌ acetyl-CoA(4-) + formate in the intracellular. Acetyl-CoA:formate C-acetyltransferase (EC 1.97.1.4, 2.3.1.54), encoded by CbuG_1309 or CbuG_1310 or CbuG_1364 or CbuG_1365 or CbuG_1366 or CbuG_1549 or CbuG_1550 or CbuG_1551.
- H(+) + malonyl-CoA(5-) + ADP + phosphate ⇌ acetyl-CoA(4-) + ATP + bicarbonate in the intracellular. Acetyl-CoA:carbon-dioxide ligase (ADP-forming) (EC 6.4.1.2), encoded by CbuG_0106 or CbuG_0107 or CbuG_0499 or CbuG_1109.
- H(+) + NADH(2-) + acetyl-CoA(4-) ⇌ CoA + acetaldehyde + NAD(+) in the intracellular. acetaldehyde:NAD+ oxidoreductase (CoA-acetylating) (EC 1.2.1.10), no gene assigned.
- H(+) + NADH(2-) + Enzyme N6-(lipoyl)lysine ⇌ dihydrolipoylprotein + NAD(+) in the intracellular. enzyme N6-(dihydrolipoyl)lysine:NAD+ oxidoreductase (EC 1.8.1.4), encoded by CbuG_1549 or CbuG_0614 or CbuG_0615 or CbuG_1309 or CbuG_1310 or CbuG_1364 or CbuG_1365 or CbuG_1366 or CbuG_1550 or CbuG_1551.
- H(+) + NADH(2-) + pyruvate ⇌ (R)-lactate + NAD(+) in the intracellular. (R)-Lactate:NAD+ oxidoreductase (EC 1.1.1.28), no gene assigned.
- H(+) + (R)-lactate + glutathione ⇌ (R)-S-lactoylglutathionate(1-) + H2O in the intracellular. (R)-S-Lactoylglutathione hydrolase (EC 3.1.2.6), encoded by CbuG_1690 or MetaCyc_GC8S_1686_MONOMER.
- H(+) + NADH(2-) + pyruvate ⇌ (S)-lactate + NAD(+) in the intracellular. (S)-Lactate:NAD+ oxidoreductase (EC 1.1.1.27), no gene assigned.
- CoA + acetyl phosphate(2-) ⇌ acetyl-CoA(4-) + phosphate in the intracellular. acetyl-CoA:phosphate acetyltransferase (EC 2.3.1.8), no gene assigned.
- H2O + acetyl phosphate(2-) ⇌ H(+) + acetate + phosphate in the intracellular. Acetyl phosphate phosphohydrolase (EC 3.6.1.7), encoded by CbuG_2003.
- acetyl phosphate(2-) + ADP ⇌ acetate + ATP in the intracellular. ATP:acetate phosphotransferase (EC 2.7.2.1, 2.7.2.15), no gene assigned.
- succinate(2-) + Ubiquinone ⇌ Ubiquinol + fumarate(2-) in the intracellular. Succinate:ubiquinone oxidoreductase (EC 1.3.5.1), encoded by CbuG_0610 or CbuG_0611 or CbuG_0612 or CbuG_0613.

Genes: CbuG_1309, CbuG_1310, CbuG_1364, CbuG_1365, CbuG_1551, CbuG_1366, CbuG_1549, CbuG_1550, MetaCyc_GC8S_1307_MONOMER, MetaCyc_GC8S_1308_MONOMER, MetaCyc_GC8S_1362_MONOMER, MetaCyc_GC8S_1363_MONOMER, MetaCyc_GC8S_1548_MONOMER, CbuG_0160, CbuG_0754, MetaCyc_GC8S_160_MONOMER, CbuG_0614, CbuG_0615, CbuG_2094, MetaCyc_GC8S_2088_MONOMER, CbuG_0907, MetaCyc_GC8S_905_MONOMER, CbuG_0769, MetaCyc_GC8S_767_MONOMER, CbuG_1031, CbuG_1424, CbuG_1690, MetaCyc_GC8S_1686_MONOMER, CbuG_1178, MetaCyc_GC8S_1176_MONOMER, CbuG_0106, CbuG_0107, CbuG_0499, CbuG_1109, CbuG_2003, CbuG_0610, CbuG_0611, CbuG_0612, CbuG_0613

Subsystem: Pyruvate metabolism